Cardiolipin Biosynthesis CL(a-13:0/i-14:0/17:0/19:0) (PW591309)

Organism: Bos taurus
Category: Metabolic
Propagated by homology from PW396975

Summary:
Cardiolipin (CL) is an important component of the inner mitochondrial membrane where it constitutes about 20% of the total lipid composition. It is essential for the optimal function of numerous enzymes that are involved in mitochondrial energy metabolism (Wikipedia). Cardiolipin biosynthesis occurs mainly in the mitochondria, but there also exists an alternative synthesis route for CDP-diacylglycerol that takes place in the endoplasmic reticulum. This second route may supplement this pathway. All membrane-localized enzymes are coloured dark green in the image. First, dihydroxyacetone phosphate (or glycerone phosphate) from glycolysis is used by the cytosolic enzyme glycerol-3-phosphate dehydrogenase [NAD(+)] to synthesize sn-glycerol 3-phosphate. Second, the mitochondrial outer membrane enzyme glycerol-3-phosphate acyltransferase esterifies an acyl-group to the sn-1 position of sn-glycerol 3-phosphate to form 1-acyl-sn-glycerol 3-phosphate (lysophosphatidic acid or LPA). Third, the enzyme 1-acyl-sn-glycerol-3-phosphate acyltransferase converts LPA into phosphatidic acid (PA or 1,2-diacyl-sn-glycerol 3-phosphate) by esterifying an acyl-group to the sn-2 position of the glycerol backbone. PA is then transferred to the inner mitochondrial membrane to continue cardiolipin synthesis. Fourth, magnesium-dependent phosphatidate cytidylyltransferase catalyzes the conversion of PA into CDP-diacylglycerol. Fifth, CDP-diacylglycerol--glycerol-3-phosphate 3-phosphatidyltransferase synthesizes phosphatidylglycerophosphate (PGP). Sixth, phosphatidylglycerophosphatase and protein-tyrosine phosphatase dephosphorylates PGP to form phosphatidylglycerol (PG). Last, cardiolipin synthase catalyzes the synthesis of cardiolipin by transferring a phosphatidyl group from a second CDP-diacylglycerol to PG. It requires a divalent metal cation cofactor.

Proteins:
Glycerol-3-phosphate dehydrogenase [NAD(+)], cytoplasmic (GPD1, Q5EA88); Glycerol-3-phosphate dehydrogenase [NAD(+)], cytoplasmic (GPD1, Q2HJE6); Phosphatidate cytidylyltransferase 2 (CDS2, A0JNC1); CDP-diacylglycerol--glycerol-3-phosphate 3-phosphatidyltransferase, mitochondrial (PGS1, Q2KJ28); Glycerol-3-phosphate acyltransferase; 1-Acyl-sn-glycerol-3-phosphate acyltransferase epsilon; Phosphatidylglycerophosphatase and protein-tyrosine phosphatase 1; Cardiolipin synthase

Genes in the diagram:
GPAM, AGPAT4, PTPMT1, CRLS1

Metabolites:
Anteisotridecanoyl-CoA; CDP-DG(a-13:0/i-14:0); Coenzyme A; Cytidine monophosphate; Cytidine triphosphate; Dihydroxyacetone phosphate; Glycerol 3-phosphate; Hydrogen Ion; Isotetradecanoyl-CoA; LysoPA(a-13:0/0:0); NAD; NADH; PA(a-13:0/i-14:0); PG(16:0/16:0); PGP(a-13:0/i-14:0); Phosphate; Pyrophosphate; Water

Reactions among these elements:
1. Dihydroxyacetone phosphate + NADH => Glycerol 3-phosphate + NAD; enzyme: Glycerol-3-phosphate dehydrogenase [NAD(+)], cytoplasmic (GPD1)
2. Anteisotridecanoyl-CoA + Glycerol 3-phosphate => Coenzyme A + LysoPA(a-13:0/0:0); enzyme: Glycerol-3-phosphate acyltransferase
3. LysoPA(a-13:0/0:0) + Isotetradecanoyl-CoA => PA(a-13:0/i-14:0) + Coenzyme A; enzyme: 1-Acyl-sn-glycerol-3-phosphate acyltransferase epsilon
4. Cytidine triphosphate + PA(a-13:0/i-14:0) => Pyrophosphate + CDP-DG(a-13:0/i-14:0); enzyme: Phosphatidate cytidylyltransferase 2
5. CDP-DG(a-13:0/i-14:0) + Glycerol 3-phosphate => PGP(a-13:0/i-14:0) + Cytidine monophosphate; enzyme: CDP-diacylglycerol--glycerol-3-phosphate 3-phosphatidyltransferase, mitochondrial